One subsystem of iSynCJ816 (hongzhonglu/AlphaGEM), a genome-scale metabolic model of an organism or community that the file does not name: 167 reactions and 159 genes.
The model file names no subsystems; reactions are grouped by the subsystem or pathway that their identifiers have in BiGG, VMH, KEGG or MetaCyc, so a group may be only a fragment of its pathway.

- ATP C10H12N5O13P3 + L-Threonine => ADP C10H12N5O10P2 + H+ + L-Threonine O-3-phosphate in the cytosol. L threonine kinase (EC 2.7.1.177), encoded by SGL_RS16190.
- H+ + L-Threonine O-3-phosphate => D-1-Aminopropan-2-ol O-phosphate + CO2 in the cytosol. L threonine phosphate decarboxylase (EC 4.1.1.81), encoded by SGL_RS06405.
- Hydroxymethylbilane => H2O + Uroporphyrinogen III in the cytosol. Uroporphyrinogen-III synthase (EC 4.2.1.75), encoded by cobA.
- 4 H+ + Uroporphyrinogen III => 4 CO2 + Coproporphyrinogen III in the cytosol. Uroporphyrinogen decarboxylase (uroporphyrinogen III) (EC 4.1.1.37), encoded by SGL_RS16675.
- Coproporphyrinogen III + 2 H+ + O2 => 2 CO2 + 2 H2O + Protoporphyrinogen IX in the cytosol. Coproporphyrinogen oxidase (O2 required) (EC 1.3.3.3), encoded by SGL_RS03345.
- 1.5 O2 + Protoporphyrinogen IX => 3 H2O + Protoporphyrin in the cytosol. Protoporphyrinogen oxidase (aerobic) (EC 1.3.3.4), encoded by prmC or hemJ.
- Fe2+ + Protoporphyrin => 2 H+ + Protoheme C34H30FeN4O4 in the cytosol. Ferrochelatase (EC 4.99.1.1), encoded by SGL_RS15155.
- Farnesyl diphosphate + H2O + Protoheme C34H30FeN4O4 <=> Heme O C49H56FeN4O5 + Diphosphate in the cytosol. Heme O synthase (EC 2.5.1.-), encoded by SGL_RS10195.
- H2O + Heme O C49H56FeN4O5 <=> 4 H+ + Heme A C49H55FeN4O6 in the cytosol. Heme A synthase (EC 1.3), encoded by SGL_RS10200.
- Farnesyl diphosphate + H2O + Protoheme <=> Heme O C49H56FeN4O5 + Diphosphate in the cytosol. Heme O synthase (EC 2.5.1.-), encoded by SYNPCC7942_RS13245.
- Fe2+ + Protoporphyrin => 2 H+ + Protoheme in the cytosol. Ferrochelatase (EC 4.99.1.1), encoded by SYNPCC7942_RS00695.
- 2 S-Adenosyl-L-methionine + Coproporphyrinogen III => 2 CO2 + 2 5'-Deoxyadenosine + 2 L-Methionine + Protoporphyrinogen IX in the cytosol. Oxygen Independent coproporphyrinogen-III oxidase (EC 1.3.98.3, 1.3.99.22), encoded by hemN or SGL_RS05455.
- 5'-Deoxyadenosine + H2O => 5'-deoxyribose + Adenine in the cytosol. 5'-deoxyadenosine nuclosidase, no gene assigned.
- S-Adenosyl-L-methionine + Dethiobiotin + Sulfur <=> Biotin + 5'-Deoxyadenosine + H+ + L-Methionine in the cytosol. Biotin synthase (EC 2.8.1.6), encoded by SGL_RS07055.
- 2 S-Adenosyl-L-methionine + Coproporphyrinogen III => 2 CO2 + 2 5'-Deoxyadenosine + 2 L-Methionine + Protoporphyrinogen IX in the cytosol. Oxygen Independent coproporphyrinogen-III oxidase (EC 1.3.98.3, 1.3.99.22), encoded by SYNPCC7942_RS12105. Closed in the default model.
- Coproporphyrinogen III + 2 H+ + O2 => 2 CO2 + 2 H2O + Protoporphyrinogen IX in the cytosol. Coproporphyrinogen oxidase (O2 required) (EC 1.3.3.3), encoded by SYNPCC7942_RS03450.
- 2 S-Adenosyl-L-methionine + Uroporphyrinogen III => 2 S-Adenosyl-L-homocysteine + Dihydrosirohydrochlorin + H+ in the cytosol. Uroporphyrinogen methyltransferase (EC 2.1.1.107), encoded by cobA.
- GTP C10H12N5O14P3 + H2O => 2-Amino-4-hydroxy-6-(erythro-1,2,3-trihydroxypropyl)dihydropteridine triphosphate + Formate + H+ in the cytosol. GTP cyclohydrolase I (EC 3.5.4.16), encoded by folE.
- 2-Amino-4-hydroxy-6-(erythro-1,2,3-trihydroxypropyl)dihydropteridine triphosphate + H2O => Dihydroneopterin monophosphate + H+ + Diphosphate in the cytosol. Dihydroneopterin triphosphate pyrophosphatase (EC 3.6.1.67), encoded by SGL_RS05605 or SGL_RS16030 or SGL_RS14875.
- Dihydroneopterin monophosphate + H2O => Dihydroneopterin + Phosphate in the cytosol. Dihydroneopterin monophosphate dephosphorylase (EC 3.6.1.-), encoded by SGL_RS05605 or SGL_RS16030 or SGL_RS14875.
- Dihydroneopterin monophosphate + H2O => Dihydroneopterin + Phosphate in the cytosol. Dihydroneopterin monophosphate dephosphorylase (EC 3.6.1.-), no gene assigned.
- L-Aspartate + O2 => Hydrogen peroxide + H+ + Iminoaspartate in the cytosol. L-aspartate oxidase (EC 1.4.3.16), encoded by nadB.
- Dihydroxyacetone phosphate + Iminoaspartate => 2 H2O + Phosphate + Quinolinate in the cytosol. Quinolinate synthase (EC 2.5.1.72), encoded by nadA.
- 2 H+ + 5-Phospho-alpha-D-ribose 1-diphosphate + Quinolinate => CO2 + Nicotinate D-ribonucleotide + Diphosphate in the cytosol. Nicotinate-nucleotide diphosphorylase (carboxylating) (EC 2.4.2.19), encoded by SGL_RS11305.
- Nicotinate + ATP + H2O + 5-Phospho-alpha-D-ribose 1-diphosphate <=> ADP C10H12N5O10P2 + Nicotinate D-ribonucleotide + Phosphate + Diphosphate in the cytosol. Nicotinic acid mononucleotide pyrophosphorylase (EC 6.3.4.21), encoded by SYNPCC7942_RS01045.
- 5,6-Dimethylbenzimidazole + Nicotinate D-ribonucleotide => N1-(5-Phospho-alpha-D-ribosyl)-5,6-dimethylbenzimidazole + H+ + Nicotinate in the cytosol. Nicotinate-nucleotide dimethylbenzimidazole phosphoribosyltransferase (EC 2.4.2.21), encoded by SYNPCC7942_RS11525.
- N1-(5-Phospho-alpha-D-ribosyl)-5,6-dimethylbenzimidazole + H2O => Phosphate + N1-(alpha-D-ribosyl)-5,6-dimethylbenzimidazole in the cytosol. Alpha-ribazole 5-phosphate phosphatase (EC 3.1.3.73), no gene assigned.
- N1-(alpha-D-ribosyl)-5,6-dimethylbenzimidazole + Adenosine-GDP-cobinamide => Adenosylcobalamin + GMP C10H12N5O8P + H+ in the cytosol. Adenosylcobalamin 5'-phosphate synthase (EC 2.7.8.26), encoded by SYNPCC7942_RS02320.
- ATP C10H12N5O13P3 + NAD+ => ADP C10H12N5O10P2 + H+ + NADP+ in the cytosol. NAD kinase (EC 2.7.1.23), encoded by SGL_RS09345 or SGL_RS12025.
- 3-Methyl-2-oxobutanoate + H2O + 5,10-Methylenetetrahydrofolate => 2-Dehydropantoate + 5,6,7,8-Tetrahydrofolate in the cytosol. 3-methyl-2-oxobutanoate hydroxymethyltransferase (EC 2.1.2.11), encoded by panB.
- 2-Dehydropantoate + H+ + NADPH => NADP+ + (R)-Pantoate in the cytosol. 2-dehydropantoate 2-reductase (EC 1.1.1.169), encoded by ilvC.
- Beta-Alanine + ATP C10H12N5O13P3 + (R)-Pantoate => AMP C10H12N5O7P + H+ + (R)-Pantothenate + Diphosphate in the cytosol. Pantothenate synthase (EC 6.3.2.1), encoded by SGL_RS10105.
- ATP C10H12N5O13P3 + (R)-Pantothenate => D-4'-Phosphopantothenate + ADP C10H12N5O10P2 + H+ in the cytosol. Pantothenate kinase (EC 2.7.1.33), encoded by SGL_RS09870.
- D-4'-Phosphopantothenate + CTP C9H12N3O14P3 + L-Cysteine => N-((R)-4-Phosphopantothenoyl)-L-cysteine + CMP C9H12N3O8P + H+ + Diphosphate in the cytosol. Phosphopantothenate-cysteine ligase (EC 6.3.2.5), encoded by coaBC.
- N-((R)-4-Phosphopantothenoyl)-L-cysteine + H+ => CO2 + Pantetheine 4'-phosphate in the cytosol. Phosphopantothenoylcysteine decarboxylase (EC 4.1.1.36), encoded by coaBC.
- ATP C10H12N5O13P3 + H+ + Pantetheine 4'-phosphate <=> Dephospho-CoA + Diphosphate in the cytosol. Pantetheine-phosphate adenylyltransferase (EC 2.7.7.3), encoded by coaD.
- ATP C10H12N5O13P3 + Dephospho-CoA => ADP C10H12N5O10P2 + CoA + H+ in the cytosol. Dephospho-CoA kinase (EC 2.7.1.24), encoded by SGL_RS16940.
- ATP + Dephospho-CoA => ADP C10H12N5O10P2 + CoA + H+ in the cytosol. Dephospho-CoA kinase (EC 2.7.1.24), encoded by SYNPCC7942_RS01390.
- N-((R)-4-Phosphopantothenoyl)-L-cysteine + H+ => Pantetheine 4'-phosphate + CO2 in the cytosol. Phosphopantothenoylcysteine decarboxylase (EC 4.1.1.36), encoded by SYNPCC7942_RS01490.
- ATP + H+ + Pantetheine 4'-phosphate => Dephospho-CoA + Diphosphate in the cytosol. Pantetheine-phosphate adenylyltransferase (EC 2.7.7.3), encoded by SYNPCC7942_RS10180.
- D-4'-Phosphopantothenate + CTP C9H12N3O14P3 + L-Cysteine => N-((R)-4-Phosphopantothenoyl)-L-cysteine + CMP C9H12N3O8P + H+ + Diphosphate in the cytosol. Phosphopantothenate-cysteine ligase (EC 6.3.2.5), encoded by SYNPCC7942_RS01490.
- ATP + (R)-Pantothenate => D-4'-Phosphopantothenate + ADP C10H12N5O10P2 + H+ in the cytosol. Pantothenate kinase (EC 2.7.1.33), encoded by SYNPCC7942_RS09185.
- 7,8-Dihydrofolate + H+ + NADPH <=> NADP+ + 5,6,7,8-Tetrahydrofolate in the cytosol. Dihydrofolate reductase (EC 1.5.1.3), encoded by folP.
- L-Aspartate + H+ => Beta-Alanine + CO2 in the cytosol. Aspartate 1-decarboxylase (EC 4.1.1.15, 4.1.1.11), encoded by SGL_RS14880 or SGL_RS04385.
- Isopentenyl diphosphate <=> Dimethylallyl diphosphate in the cytosol. Isopentenyl-diphosphate D-isomerase (EC 5.3.3.2), encoded by SGL_RS11230.
- Dimethylallyl diphosphate + Isopentenyl diphosphate => Geranyl diphosphate + Diphosphate in the cytosol. Dimethylallyltranstransferase (EC 2.5.1.1), encoded by SGL_RS02445.
- Geranyl diphosphate + Isopentenyl diphosphate => Farnesyl diphosphate + Diphosphate in the cytosol. Geranyltranstransferase (EC 2.5.1.10), encoded by SGL_RS02445.
- 8 Isopentenyl diphosphate + Farnesyl diphosphate => 8 Diphosphate + Undecaprenyl diphosphate in the cytosol. Undecaprenyl diphosphate synthase (EC 2.5.1.31), encoded by SYNPCC7942_RS01345.
- Chorismate => 4-Hydroxybenzoate + Pyruvate in the cytosol. Chorismate pyruvate lyase (EC 4.1.3.40), encoded by SGL_RS05860.
- Glyceraldehyde 3-phosphate + H+ + Pyruvate => CO2 + 1-deoxy-D-xylulose 5-phosphate in the cytosol. 1-deoxy-D-xylulose 5-phosphate synthase (EC 2.2.1.7), encoded by SGL_RS04515.
- 1-deoxy-D-xylulose 5-phosphate + H+ + NADPH => 2-C-methyl-D-erythritol 4-phosphate + NADP+ in the cytosol. 1-deoxy-D-xylulose reductoisomerase (EC 1.1.1.267), encoded by dxr.
- 2-C-methyl-D-erythritol 4-phosphate + CTP C9H12N3O14P3 + H+ => 4-(cytidine 5'-diphospho)-2-C-methyl-D-erythritol + Diphosphate in the cytosol. 2-C-methyl-D-erythritol 4-phosphate cytidylyltransferase (EC 2.7.7.60), encoded by SGL_RS11415.
- 4-(cytidine 5'-diphospho)-2-C-methyl-D-erythritol + ATP C10H12N5O13P3 => 2-phospho-4-(cytidine 5'-diphospho)-2-C-methyl-D-erythritol + ADP C10H12N5O10P2 + H+ in the cytosol. 4-(cytidine 5'-diphospho)-2-C-methyl-D-erythritol kinase (EC 2.7.1.148), encoded by SGL_RS02315.
- 2-phospho-4-(cytidine 5'-diphospho)-2-C-methyl-D-erythritol => 2-C-methyl-D-erythritol 2,4-cyclodiphosphate + CMP C9H12N3O8P in the cytosol. 2-C-methyl-D-erythritol 2,4-cyclodiphosphate synthase (EC 4.6.1.12), encoded by SGL_RS06450.
- 4-(cytidine 5'-diphospho)-2-C-methyl-D-erythritol + ATP => 2-phospho-4-(cytidine 5'-diphospho)-2-C-methyl-D-erythritol + ADP C10H12N5O10P2 + H+ in the cytosol. 4-(cytidine 5'-diphospho)-2-C-methyl-D-erythritol kinase (EC 2.7.1.148), encoded by SYNPCC7942_RS01580.
- 2-phospho-4-(cytidine 5'-diphospho)-2-C-methyl-D-erythritol => 2-C-methyl-D-erythritol 2,4-cyclodiphosphate + CMP C9H12N3O8P in the cytosol. 2-C-methyl-D-erythritol 2,4-cyclodiphosphate synthase (EC 4.6.1.12), encoded by SYNPCC7942_RS06000.
- 2-C-methyl-D-erythritol 4-phosphate + CTP C9H12N3O14P3 + H+ => 4-(cytidine 5'-diphospho)-2-C-methyl-D-erythritol + Diphosphate in the cytosol. 2-C-methyl-D-erythritol 4-phosphate cytidylyltransferase (EC 2.7.7.60), encoded by SYNPCC7942_RS03490.
- Chorismate <=> Isochorismate in the cytosol. Isochorismate synthase (EC 5.4.4.2), encoded by menD or SGL_RS09915.
- 2-Oxoglutarate + H+ + Isochorismate => 2-succinyl-5-enolpyruvyl-6-hydroxy-3-cyclohexene-1-carboxylate + CO2 in the cytosol. 2-succinyl-5-enolpyruvyl-6-hydroxy-3-cyclohexene-1-carboxylate synthase (EC 2.2.1.9), encoded by menD.
- 2-succinyl-5-enolpyruvyl-6-hydroxy-3-cyclohexene-1-carboxylate => 2-Succinyl-6-hydroxy-2,4-cyclohexadiene-1-carboxylate + Pyruvate in the cytosol. 2-succinyl-6-hydroxy-2,4-cyclohexadiene 1-carboxylate synthase (EC 4.2.99.20), encoded by SGL_RS04775.
- 2-Succinyl-6-hydroxy-2,4-cyclohexadiene-1-carboxylate => H2O + O-Succinylbenzoate in the cytosol. O-succinylbenzoate-CoA synthase (EC 4.2.1.113), encoded by menC.
- ATP C10H12N5O13P3 + CoA + O-Succinylbenzoate => AMP C10H12N5O7P + Diphosphate + O-Succinylbenzoyl-CoA in the cytosol. O-succinylbenzoate-CoA ligase (EC 6.2.1.26), encoded by SGL_RS14105.
- H+ + O-Succinylbenzoyl-CoA => 1,4-dihydroxy-2-napthoyl-CoA + H2O in the cytosol. 1,4-dihydroxy-2-napthoyl-CoA synthase, encoded by SYNPCC7942_RS03060.
- 1,4-dihydroxy-2-napthoyl-CoA + H2O => CoA + 1,4-Dihydroxy-2-naphthoate + H+ in the cytosol. 1,4-dihydroxy-2-napthoyl-CoA thioesterase, encoded by SYNPCC7942_RS08875.
- 2-Succinyl-6-hydroxy-2,4-cyclohexadiene-1-carboxylate => H2O + O-Succinylbenzoate in the cytosol. O-succinylbenzoate-CoA synthase (EC 4.2.1.113), encoded by SYNPCC7942_RS05245.
- O-Succinylbenzoate + ATP + CoA => AMP C10H12N5O7P + Diphosphate + O-Succinylbenzoyl-CoA in the cytosol. O-succinylbenzoate-CoA ligase (EC 6.2.1.26), encoded by SYNPCC7942_RS05250.
- 2-succinyl-5-enolpyruvyl-6-hydroxy-3-cyclohexene-1-carboxylate => 2-Succinyl-6-hydroxy-2,4-cyclohexadiene-1-carboxylate + Pyruvate in the cytosol. 2-succinyl-6-hydroxy-2,4-cyclohexadiene 1-carboxylate synthase (EC 4.2.99.20), encoded by SYNPCC7942_RS04015 or SYNPCC7942_RS12830.
- Glyceraldehyde 3-phosphate + H+ + Pyruvate => 1-deoxy-D-xylulose 5-phosphate + CO2 in the cytosol. 1-deoxy-D-xylulose 5-phosphate synthase (EC 2.2.1.7), encoded by SYNPCC7942_RS02195.
- 1-deoxy-D-xylulose 5-phosphate + H+ + NADPH => 2-C-methyl-D-erythritol 4-phosphate + NADP+ in the cytosol. 1-deoxy-D-xylulose reductoisomerase (EC 1.1.1.267), encoded by SYNPCC7942_RS07735.
- Isochorismate + Succinate semialdehyde-thiamin diphosphate anion => 2-Succinyl-6-hydroxy-2,4-cyclohexadiene-1-carboxylate + Pyruvate + Thiamine diphosphate in the cytosol. 2-succinyl-6-hydroxy-2,4-cyclohexadiene 1-carboxylate synthase, encoded by menD.
- ATP C10H12N5O13P3 + Thiamin monophosphate <=> ADP C10H12N5O10P2 + Thiamine diphosphate in the cytosol. Thiamine-phosphate kinase (EC 2.7.4.16), encoded by SGL_RS03020.
- 2-Oxoglutarate + H+ + Thiamine diphosphate => CO2 + Succinate semialdehyde-thiamin diphosphate anion in the cytosol. 2-oxoglutarate decarboxylase (EC 4.1.1.71), encoded by menD.
- O2 + Pyridoxine 5'-phosphate => Hydrogen peroxide + Pyridoxal 5'-phosphate in the cytosol. Pyridoxine 5'-phosphate oxidase (EC 1.4.3.5), encoded by pdxH.
- Adenosyl cobyrinate diamide + 4 ATP C10H12N5O13P3 + 4 L-Glutamine + 4 H2O => Adenosyl-cobyric acid + 4 ADP C10H12N5O10P2 + 4 L-Glutamate + 4 H+ + 4 Phosphate in the cytosol. Adenosylcobyric acid synthase (glutamine-hydrolysing) (EC 6.3.5.10), encoded by cobQ.
- ATP C10H12N5O13P3 + L-Glutamate + TRNA (Glu) => AMP C10H12N5O7P + L-Glutamyl-tRNA(Glu) + Diphosphate in the cytosol. Glutamyl-tRNA synthetase (EC 6.1.1.17, 6.1.1.24), encoded by SGL_RS14665.
- L-Glutamyl-tRNA(Glu) + H+ + NADPH => L-Glutamate 1-semialdehyde + NADP+ + TRNA (Glu) in the cytosol. Glutamyl-tRNA reductase (EC 1.2.1.70), encoded by hemA.
- L-Glutamate 1-semialdehyde => 5-Amino-4-oxopentanoate in the cytosol. Glutamate-1-semialdehyde aminotransferase (EC 5.4.3.8), encoded by SGL_RS13390.
- 2 5-Amino-4-oxopentanoate => 2 H2O + H+ + Porphobilinogen in the cytosol. Porphobilinogen synthase (EC 4.2.1.24), encoded by hemB.
- ATP C10H12N5O13P3 + L-Cysteine + L-Glutamate => ADP C10H12N5O10P2 + Gamma-L-Glutamyl-L-cysteine + H+ + Phosphate in the cytosol. Gamma-glutamylcysteine synthetase (EC 6.3.2.2), encoded by gshA.
- ATP C10H12N5O13P3 + Gamma-L-Glutamyl-L-cysteine + Glycine => ADP C10H12N5O10P2 + Reduced glutathione + H+ + Phosphate in the cytosol. Glutathione synthetase (EC 6.3.2.3), encoded by gshB.
- 2 Reduced glutathione + NADP+ => Oxidized glutathione + H+ + NADPH in the cytosol. Glutathione oxidoreductase (EC 1.8.1.7), encoded by SGL_RS18325 and grxC and grxC.
- Oxidized glutathione + H+ + NADPH <=> 2 Reduced glutathione + NADP+ in the cytosol. Glutathione oxidoreductase (EC 1.8.1.7), encoded by SYNPCC7942_RS04355.
- Formaldehyde + Reduced glutathione => Hydroxymethylglutathione in the cytosol. Formaldehyde glutathione ligase (spontaneous) (EC 4.4.1.22), no gene assigned.
- Hydroxymethylglutathione + NAD+ => S-Formylglutathione + H+ + NADH in the cytosol. Formaldehyde dehydrogenase (EC 1.1.1.284), encoded by SYNPCC7942_RS02340.
- S-Formylglutathione + H2O => Formate + Reduced glutathione + H+ in the cytosol. S-Formylglutathione hydralase (EC 3.1.2.12), encoded by SYNPCC7942_RS02335.
- ATP + Gamma-L-Glutamyl-L-cysteine + Glycine => ADP C10H12N5O10P2 + Reduced glutathione + H+ + Phosphate in the cytosol. Glutathione synthetase (EC 6.3.2.3), encoded by SYNPCC7942_RS11815.
- ATP C10H12N5O13P3 + Dihydropteroate + L-Glutamate => ADP C10H12N5O10P2 + 7,8-Dihydrofolate + H+ + Phosphate in the cytosol. Dihydrofolate synthase (EC 6.3.2.12, 6.3.2.17), encoded by SGL_RS08710.
- 2-Oxo-3-hydroxy-4-phosphobutanoate + L-Glutamate <=> O-Phospho-4-hydroxy-L-threonine + 2-Oxoglutarate in the cytosol. O-Phospho-4-hydroxy-L-threonine:2-oxoglutarate aminotransferase (EC 2.6.1.52), encoded by SYNPCC7942_RS10975.
- 2-Oxoglutarate + H+ + Isochorismate => 2-succinyl-5-enolpyruvyl-6-hydroxy-3-cyclohexene-1-carboxylate + CO2 in the cytosol. 2-succinyl-5-enolpyruvyl-6-hydroxy-3-cyclohexene-1-carboxylate synthase (EC 2.2.1.9), encoded by SYNPCC7942_RS07340.
- Dihydropteroate + ATP + L-Glutamate => 7,8-Dihydrofolate + ADP C10H12N5O10P2 + H+ + Phosphate in the cytosol. Dihydrofolate synthase (EC 6.3.2.12, 6.3.2.17), encoded by SYNPCC7942_RS04855.
- 7,8-Dihydrofolate + H+ + NADPH => NADP+ + 5,6,7,8-Tetrahydrofolate in the cytosol. Dihydrofolate reductase (EC 1.5.1.3), encoded by SYNPCC7942_RS06075.
- ATP + L-Cysteine + L-Glutamate => ADP C10H12N5O10P2 + Gamma-L-Glutamyl-L-cysteine + H+ + Phosphate in the cytosol. Gamma-glutamylcysteine synthetase (EC 6.3.2.2), encoded by SYNPCC7942_RS11455.
- Adenosyl cobinamide phosphate + GTP C10H12N5O14P3 + H+ => Adenosine-GDP-cobinamide + Diphosphate in the cytosol. Adenosyl cobinamide phosphate guanyltransferase (EC 2.7.7.62), encoded by SGL_RS13535.
- Adenosine-GDP-cobinamide + N1-(alpha-D-ribosyl)-5,6-dimethylbenzimidazole => Adenosylcobalamin + GMP C10H12N5O8P + H+ in the cytosol. Adenosylcobalamin 5'-phosphate synthase (EC 2.7.8.26), encoded by SGL_RS14280.
- ATP C10H12N5O13P3 + CO2 + 7,8-Diaminononanoate => ADP C10H12N5O10P2 + Dethiobiotin + 3 H+ + Phosphate in the cytosol. Dethiobiotin synthase (EC 6.3.3.3), encoded by bioD.
- L-Alanine + H+ + Pimeloyl-CoA <=> 8-Amino-7-oxononanoate + CO2 + CoA in the cytosol. 8-amino-7-oxononanoate synthase (EC 2.3.1.47), encoded by bioF.
- L-Alanine + Pimeloyl-[acyl-carrier protein] <=> 8-Amino-7-oxononanoate + Acyl carrier protein + CO2 in the cytosol. 8-amino-7-oxononanoate synthase (EC 2.3.1.47), encoded by SYNPCC7942_RS00140.
- 8-Amino-7-oxononanoate + S-Adenosyl-L-methionine <=> S-Adenosyl-4-methylthio-2-oxobutanoate + 7,8-Diaminononanoate in the cytosol. Adenosylmethionine-8-amino-7-oxononanoate transaminase (EC 2.6.1.62), encoded by SYNPCC7942_RS00160.
- 7,8-Diaminononanoate + ATP + CO2 => ADP C10H12N5O10P2 + Dethiobiotin + 3 H+ + Phosphate in the cytosol. Dethiobiotin synthase (EC 6.3.3.3), encoded by SYNPCC7942_RS00155.
- H2O + NAD+ => ADPribose C15H21N5O14P2 + H+ + Nicotinamide in the cytosol. NAD nucleosidase (EC 3.5.1.-, 3.2.2.5, 3.2.2.6), no gene assigned.
- ATP C10H12N5O13P3 + H+ + NMN C11H14N2O8P => NAD+ + Diphosphate in the cytosol. Nicotinamide-nucleotide adenylyltransferase (EC 2.7.7.18, 2.7.7.1), encoded by SGL_RS16030.
- ATP C10H12N5O13P3 + Thiamin => ADP C10H12N5O10P2 + H+ + Thiamin monophosphate in the cytosol. Thiamine kinase (EC 2.7.1.89), no gene assigned.
- 3-Octaprenyl-4-hydroxybenzoate + H+ => 2-Octaprenylphenol + CO2 in the cytosol. Octaprenyl-hydroxybenzoate decarboxylase (EC 4.1.1.98), encoded by SGL_RS03420 or SGL_RS02795.
- Chorismate + L-Glutamine => 4-amino-4-deoxychorismate + L-Glutamate in the cytosol. 4-amino-4-deoxychorismate synthase (EC 2.6.1.85), encoded by SGL_RS10370.
- 4-amino-4-deoxychorismate => 4-Aminobenzoate + H+ + Pyruvate in the cytosol. 4-aminobenzoate synthase (EC 4.1.3.38), encoded by SGL_RS07250.
- D-Ribulose 5-phosphate => 3,4-dihydroxy-2-butanone 4-phosphate + Formate + H+ in the cytosol. 3,4-Dihydroxy-2-butanone-4-phosphate synthase (EC 4.1.99.12), encoded by ribA.
- 4-(1-D-Ribitylamino)-5-aminouracil + 3,4-dihydroxy-2-butanone 4-phosphate => 6,7-Dimethyl-8-(1-D-ribityl)lumazine + 2 H2O + Phosphate in the cytosol. Riboflavin synthase (EC 2.5.1.9, 2.5.1.78), encoded by SGL_RS06985.
- 2 6,7-Dimethyl-8-(1-D-ribityl)lumazine => 4-(1-D-Ribitylamino)-5-aminouracil + Riboflavin C17H20N4O6 in the cytosol. Riboflavin synthase (EC 2.5.1.9), encoded by ribE.
- 5-Amino-6-(5'-phosphoribitylamino)uracil + H2O <=> 4-(1-D-Ribitylamino)-5-aminouracil + Phosphate in the cytosol. Pyrimidine phosphatase (EC 3.1.3.104, 3.1.3.-), encoded by sixA.
- 5-Amino-6-(5'-phosphoribitylamino)uracil + H2O <=> 4-(1-D-Ribitylamino)-5-aminouracil + Phosphate in the cytosol. Pyrimidine phosphatase (EC 3.1.3.104, 3.1.3.-), encoded by SYNPCC7942_RS05155.
- ATP C10H12N5O13P3 + Riboflavin C17H20N4O6 => ADP C10H12N5O10P2 + FMN C17H19N4O9P + H+ in the cytosol. Riboflavin kinase (EC 2.7.1.26), encoded by ribF.
- 2 Cob(II)yrinate a,c diamide + Reduced FMN <=> 2 Cob(I)yrinate a,c diamide + FMN C17H19N4O9P + 2 H+ in the cytosol. Cob(II)yrinic acid a,c-diamide reductase (fmn-dependent) (EC 1.16.8.1), encoded by SGL_RS13365.
- ATP C10H12N5O13P3 + FMN C17H19N4O9P + H+ => FAD + Diphosphate in the cytosol. FMN adenylyltransferase (EC 2.7.7.2), encoded by ribF.
- FMN C17H19N4O9P + H+ + NADPH <=> Reduced FMN + NADP+ in the cytosol. FMN reductase (EC 1.5.1.38, 1.5.1.39, 1.5.1.-), encoded by SGL_RS11360.
- 5-Amino-6-(5'-phosphoribosylamino)uracil + H+ + NADPH => 5-Amino-6-(5'-phosphoribitylamino)uracil + NADP+ in the cytosol. 5-amino-6-(5-phosphoribosylamino)uracil reductase (EC 1.1.1.193), encoded by ribD.
- H2O + O2 + Pyridoxamine 5'-phosphate => Hydrogen peroxide + Ammonium + Pyridoxal 5'-phosphate in the cytosol. Pyridoxamine 5'-phosphate oxidase (EC 1.4.3.5), encoded by pdxH.
- Chorismate => 4-Hydroxybenzoate + Pyruvate in the cytosol. Chorismate pyruvate lyase (EC 4.1.3.40), encoded by SYNPCC7942_RS00460.
- GTP C10H12N5O14P3 + H2O => Formate + 2-Amino-4-hydroxy-6-(erythro-1,2,3-trihydroxypropyl)dihydropteridine triphosphate + H+ in the cytosol. GTP cyclohydrolase I (EC 3.5.4.16), encoded by SYNPCC7942_RS08155.
- 2-Amino-4-hydroxy-6-(erythro-1,2,3-trihydroxypropyl)dihydropteridine triphosphate + H2O => Dihydroneopterin monophosphate + H+ + Diphosphate in the cytosol. Dihydroneopterin triphosphate pyrophosphatase (EC 3.6.1.67), no gene assigned.
- 2-Amino-4-hydroxy-6-(erythro-1,2,3-trihydroxypropyl)dihydropteridine triphosphate + H2O => 6-carboxy-5,6,7,8-tetrahydropterin + Inorganic triphosphate + Acetaldehyde + H+ in the cytosol. 6-carboxy-5,6,7,8-tetrahydropterin synthase (EC 4.1.2.50), encoded by SYNPCC7942_RS09915.
- 6-carboxy-5,6,7,8-tetrahydropterin + H+ => 7-deaza-7-carboxyguanine + Ammonium in the cytosol. 7-deaza-7-carboxyguanine synthase (EC 4.3.99.3), encoded by SYNPCC7942_RS06810.
- ATP + 7-deaza-7-carboxyguanine + Ammonium => 7-cyano-7-carbaguanine + ADP C10H12N5O10P2 + H2O + H+ + Phosphate in the cytosol. 7-cyano-7-carbaguanine synthase (EC 6.3.4.20), encoded by SYNPCC7942_RS06815.
- 3 H+ + 2 NADPH + 7-cyano-7-carbaguanine => 2 NADP+ + 7-aminomethyl-7-deazaguanine in the cytosol. 7-cyano-7-deazaguanine reductase (EC 1.7.1.13), encoded by SYNPCC7942_RS09355.
- Chorismate <=> Isochorismate in the cytosol. Isochorismate synthase (EC 5.4.4.2), encoded by SYNPCC7942_RS11120.
- ATP + L-Threonine => L-Threonine O-3-phosphate + ADP C10H12N5O10P2 + H+ in the cytosol. L threonine kinase (EC 2.7.1.177), encoded by SYNPCC7942_RS06620 or SYNPCC7942_RS03080 or SYNPCC7942_RS04045 or SYNPCC7942_RS05695 or SYNPCC7942_RS05745.
- H+ + L-Threonine O-3-phosphate => D-1-Aminopropan-2-ol O-phosphate + CO2 in the cytosol. L threonine phosphate decarboxylase (EC 4.1.1.81), encoded by SYNPCC7942_RS05685.
- 5-Amino-6-(5'-phosphoribosylamino)uracil + H+ + NADPH => 5-Amino-6-(5'-phosphoribitylamino)uracil + NADP+ in the cytosol. 5-amino-6-(5-phosphoribosylamino)uracil reductase (EC 1.1.1.193), no gene assigned.
- 3-Methyl-2-oxobutanoate + H2O + 5,10-Methylenetetrahydrofolate => 2-Dehydropantoate + 5,6,7,8-Tetrahydrofolate in the cytosol. 3-methyl-2-oxobutanoate hydroxymethyltransferase (EC 2.1.2.11), encoded by SYNPCC7942_RS12100.
- 2-Dehydropantoate + H+ + NADPH <=> (R)-Pantoate + NADP+ in the cytosol. 2-dehydropantoate 2-reductase (EC 1.1.1.169), encoded by SYNPCC7942_RS07915.
- Beta-Alanine + ATP + (R)-Pantoate => AMP C10H12N5O7P + H+ + (R)-Pantothenate + Diphosphate in the cytosol. Pantothenate synthase (EC 6.3.2.1), encoded by SYNPCC7942_RS05900.
- Pyridoxine 5'-phosphate + O2 <=> Pyridoxal 5'-phosphate + Hydrogen peroxide in the cytosol. Pyridoxine 5'-phosphate oxidase (EC 1.4.3.5), encoded by SYNPCC7942_RS00345.
- Adenosyl cobinamide phosphate + GTP C10H12N5O14P3 + H+ => Adenosine-GDP-cobinamide + Diphosphate in the cytosol. Adenosyl cobinamide phosphate guanyltransferase (EC 2.7.7.62), encoded by SYNPCC7942_RS13875.
- L-Aspartate + O2 => Iminoaspartate + Hydrogen peroxide + H+ in the cytosol. L-aspartate oxidase (EC 1.4.3.16), encoded by SYNPCC7942_RS09540.
- Dihydroxyacetone phosphate + Iminoaspartate => 2 H2O + Phosphate + Quinolinate in the cytosol. Quinolinate synthase (EC 2.5.1.72), encoded by SYNPCC7942_RS07410.
- Quinolinate + 2 H+ + 5-Phospho-alpha-D-ribose 1-diphosphate => CO2 + Nicotinate D-ribonucleotide + Diphosphate in the cytosol. Nicotinate-nucleotide diphosphorylase (carboxylating) (EC 2.4.2.19), encoded by SYNPCC7942_RS04890.
- L-Aspartate + H+ => Beta-Alanine + CO2 in the cytosol. Aspartate 1-decarboxylase (EC 4.1.1.15, 4.1.1.11), encoded by SYNPCC7942_RS11740.
- ATP + Thiamin monophosphate => ADP C10H12N5O10P2 + Thiamine diphosphate in the cytosol. Thiamine-phosphate kinase (EC 2.7.4.16), encoded by SYNPCC7942_RS13045.
- Isopentenyl diphosphate <=> Dimethylallyl diphosphate in the cytosol. Isopentenyl-diphosphate D-isomerase (EC 5.3.3.2), encoded by SYNPCC7942_RS09810.
- Dimethylallyl diphosphate + Isopentenyl diphosphate => Geranyl diphosphate + Diphosphate in the cytosol. Dimethylallyltranstransferase (EC 2.5.1.1), encoded by SYNPCC7942_RS04025.
- Geranyl diphosphate + Isopentenyl diphosphate => Farnesyl diphosphate + Diphosphate in the cytosol. Geranyltranstransferase (EC 2.5.1.10), encoded by SYNPCC7942_RS04025.
- 4-Amino-2-methyl-5-phosphomethylpyrimidine + ATP => 2-Methyl-4-amino-5-hydroxymethylpyrimidine diphosphate + ADP C10H12N5O10P2 in the cytosol. Phosphomethylpyrimidine kinase (EC 2.7.4.7), encoded by SYNPCC7942_RS12090.
- 2-Methyl-4-amino-5-hydroxymethylpyrimidine diphosphate + 4-Methyl-5-(2-phosphoethyl)-thiazole + H+ => Diphosphate + Thiamin monophosphate in the cytosol. Thiamine-phosphate diphosphorylase (EC 2.5.1.3), encoded by SGL_RS03970.
- ATP + NAD+ => ADP C10H12N5O10P2 + H+ + NADP+ in the cytosol. NAD kinase (EC 2.7.1.23), encoded by SYNPCC7942_RS09465 or SYNPCC7942_RS11710.
- L-Glutamate 1-semialdehyde <=> 5-Amino-4-oxopentanoate in the cytosol. Glutamate-1-semialdehyde aminotransferase (EC 5.4.3.8), encoded by SYNPCC7942_RS03310.
- 2 5-Amino-4-oxopentanoate => Porphobilinogen + 2 H2O + H+ in the cytosol. Porphobilinogen synthase (EC 4.2.1.24), encoded by SYNPCC7942_RS09105.
- H2O + 4 Porphobilinogen => Hydroxymethylbilane + 4 Ammonium in the cytosol. Hydroxymethylbilane synthase (EC 2.5.1.61, 4.3.1.8), encoded by SYNPCC7942_RS04970.
- Hydroxymethylbilane => H2O + Uroporphyrinogen III in the cytosol. Uroporphyrinogen-III synthase (EC 4.2.1.75), encoded by SYNPCC7942_RS01385.
- Uroporphyrinogen III + 4 H+ => 4 CO2 + Coproporphyrinogen III in the cytosol. Uroporphyrinogen decarboxylase (uroporphyrinogen III) (EC 4.1.1.37), encoded by SYNPCC7942_RS05575.
- D-Erythrose 4-phosphate + H2O + NAD+ => 4-Phospho-D-erythronate + 2 H+ + NADH in the cytosol. Erythrose 4-phosphate dehydrogenase (EC 1.2.1.72), encoded by SYNPCC7942_RS01250 or SYNPCC7942_RS09840.
- 4-Phospho-D-erythronate + NAD+ => H+ + NADH + 2-Oxo-3-hydroxy-4-phosphobutanoate in the cytosol. Erythronate 4-phosphate (4per) dehydrogenase (EC 1.1.1.290), encoded by SYNPCC7942_RS08150.
- Chorismate + L-Glutamine => 4-amino-4-deoxychorismate + L-Glutamate in the cytosol. 4-amino-4-deoxychorismate synthase (EC 2.6.1.85), encoded by SYNPCC7942_RS06820.
- 4-amino-4-deoxychorismate => 4-Aminobenzoate + H+ + Pyruvate in the cytosol. 4-aminobenzoate synthase (EC 4.1.3.38), encoded by SYNPCC7942_RS06825.
- H+ + Octanoyl-ACP (n-C8:0ACP) => Acyl carrier protein + Octanoate (protein bound) in the cytosol. Lipoyl(octanoyl) transferase, encoded by SYNPCC7942_RS02760 or SYNPCC7942_RS07705.
- H2O + NAD+ => AMP C10H12N5O7P + 2 H+ + NMN in the cytosol. NAD diphosphatase (EC 3.6.1.22, 3.6.1.9), encoded by SYNPCC7942_RS01040.
- ATP + H+ + NMN <=> NAD+ + Diphosphate in the cytosol. Nicotinamide-nucleotide adenylyltransferase (EC 2.7.7.18, 2.7.7.1), encoded by SYNPCC7942_RS01040 or SYNPCC7942_RS00540.
- H2O + NMN => Ammonium + Nicotinate D-ribonucleotide in the cytosol. Nicotinamide-nucleotide amidase (EC 3.5.1.42), encoded by SYNPCC7942_RS01425.
- S-Adenosyl-L-methionine + Malonyl CoA C24H33N7O19P3S => S-Adenosyl-L-homocysteine + Malonyl-CoA methyl ester in the cytosol. Malonyl-CoA methyltransferase, encoded by SYNPCC7942_RS00150.
- Malonyl-CoA methyl ester + H+ + Malonyl-[acyl-carrier protein] => CO2 + CoA + 3-Oxo-glutaryl-[acyl-carrier protein] methyl ester in the cytosol. 3-Oxo-glutaryl-[ACP] methyl ester synthase, encoded by SYNPCC7942_RS02730.
- 3-Oxo-glutaryl-[acyl-carrier protein] methyl ester + H+ + NADPH => 3-Hydroxyglutaryl-[acyl-carrier protein] methyl ester + NADP+ in the cytosol. 3-Oxo-glutaryl-[ACP] methyl ester reductase, encoded by SYNPCC7942_RS03505.
- 3-Hydroxyglutaryl-[acyl-carrier protein] methyl ester => Enoylglutaryl-[acyl-carrier protein] methyl ester + H2O in the cytosol. 3-Oxo-glutaryl-[ACP] methyl ester dehydratase (EC 4.2.1.59), encoded by SYNPCC7942_RS04785.
- Enoylglutaryl-[acyl-carrier protein] methyl ester + H+ + NADPH => Glutaryl-[acyl-carrier protein] methyl ester + NADP+ in the cytosol. Enoylglutaryl-[ACP] methyl ester reductase (EC 1.3.1.10), encoded by SYNPCC7942_RS00640.
- Glutaryl-[acyl-carrier protein] methyl ester + H+ + Malonyl-[acyl-carrier protein] => Acyl carrier protein + CO2 + 3-Oxo-pimeloyl-[acyl-carrier protein] methyl ester in the cytosol. 3-Oxo-pimeloyl-[ACP] methyl ester synthase, encoded by SYNPCC7942_RS02730.
- 3-Oxo-pimeloyl-[acyl-carrier protein] methyl ester + H+ + NADPH => 3-Hydroxypimeloyl-[acyl-carrier protein] methyl ester + NADP+ in the cytosol. 3-Oxo-pimeloyl-[ACP] methyl ester reductase, encoded by SYNPCC7942_RS03505.
- 3-Hydroxypimeloyl-[acyl-carrier protein] methyl ester => Enoylpimeloyl-[acyl-carrier protein] methyl ester + H2O in the cytosol. 3-Oxo-pimeloyl-[ACP] methyl ester dehydratase (EC 4.2.1.59), encoded by SYNPCC7942_RS04785.
- Enoylpimeloyl-[acyl-carrier protein] methyl ester + H+ + NADPH => NADP+ + Pimeloyl-[acyl-carrier protein] methyl ester in the cytosol. Enoylpimeloyl-[ACP] methyl ester reductase (EC 1.3.1.10), encoded by SYNPCC7942_RS00640.
- Pimeloyl-[acyl-carrier protein] methyl ester + H2O => Pimeloyl-[acyl-carrier protein] + Methanol in the cytosol. Pimeloyl-[ACP] methyl ester esterase (EC 3.1.1.85), encoded by SYNPCC7942_RS00145.
- L-Aspartate + Fumarate => H+ + Iminoaspartate + Succinate in the cytosol. L-aspartate oxidase (EC 1.5.99), encoded by SYNPCC7942_RS09540.

Subsystem: Cofactor and Prosthetic Group Biosynthesis